One subsystem of AGORA2 Escherichia coli DEC11D, a genome-scale metabolic model of Escherichia coli DEC11D, version 2.01: 29 reactions and 37 genes.

- 5-Dehydro-D-gluconate + H+ + NADPH <-> D-gluconate + NADP+ in the cytosol. 5-dehydro-D-gluconate reductase (EC 1.1.1.69), no gene assigned.
- D-gluconate -> 2-Dehydro-3-deoxy-D-gluconate + H2O in the cytosol. Gluconate dehydratase (EC 4.2.1.39), encoded by WP_001273741.1.
- ATP + D-gluconate -> 6-Phospho-D-gluconate + ADP + H+ in the cytosol. gluconokinase (EC 2.7.1.12), encoded by (BE97_RS04900 or WP_000108330.1) or (WP_000108330.1 or BE97_RS04900).
- 6-Phospho-D-gluconate -> 2-Dehydro-3-deoxy-D-gluconate 6-phosphate + H2O in the cytosol. 6-phosphogluconate dehydratase (EC 4.2.1.12), encoded by 868189.3.2340_2.peg.
- 2-Dehydro-3-deoxy-D-gluconate 6-phosphate -> Glyceraldehyde 3-phosphate + Pyruvate in the cytosol. 2-dehydro-3-deoxy-phosphogluconate aldolase (EC 4.1.2.14), no gene assigned.
- 2-deoxy-D-ribose 5-phosphate(2-) <-> Acetaldehyde + Glyceraldehyde 3-phosphate in the cytosol. 2-Deoxy-D-ribose-5-phosphate acetaldehyde-lyase (EC 4.1.2.4), encoded by BE97_RS22755.
- Glyceraldehyde 3-phosphate + Sedoheptulose 7-phosphate <-> D-Erythrose 4-phosphate + D-Fructose 6-phosphate in the cytosol. Transaldolase (EC 2.2.1.2), encoded by 868189.3.3123_41.peg or 868189.3.388_41.peg.
- Sedoheptulose 1,7-bisphosphate <-> Dihydroxyacetone phosphate + D-Erythrose 4-phosphate in the cytosol. Sedoheptulose 1,7-bisphosphate D-glyceraldehyde-3-phosphate-lyase (EC 4.1.2.13), encoded by BE97_RS07620 or BE97_RS11700.
- D-Erythrose 4-phosphate + D-xylulose 5-phosphate(2-) <-> D-Fructose 6-phosphate + Glyceraldehyde 3-phosphate in the cytosol. Transketolase (EC 2.2.1.1), encoded by 868189.3.3124_42.peg or 868189.3.3688_42.peg.
- H+ + Thiamine diphosphate + D-xylulose 5-phosphate(2-) <-> alpha,beta-Dihydroxyethyl-ThDP + Glyceraldehyde 3-phosphate in the cytosol. D-xylulose-5-phosphate:thiamin diphosphate glycolaldehydetransferase, encoded by WP_000006815.1.
- alpha-D-Ribose 5-phosphate + D-xylulose 5-phosphate(2-) <-> Glyceraldehyde 3-phosphate + Sedoheptulose 7-phosphate in the cytosol. Transketolase (EC 2.2.1.1), encoded by 868189.3.3124_42.peg or 868189.3.3688_42.peg.
- 6-Phospho-D-gluconate + NADP+ -> CO2 + NADPH + D-ribulose 5-phosphate(2-) in the cytosol. Phosphogluconate Dehydrogenase (EC 1.1.1.351, 1.1.1.44), encoded by 868189.3.2692_18.peg.
- D-ribulose 5-phosphate(2-) <-> D-xylulose 5-phosphate(2-) in the cytosol. Ribulose 5-Phosphate 3-Epimerase (EC 5.1.3.1), encoded by BE97_RS05160 or WP_000816280.1.
- alpha-D-Ribose 5-phosphate <-> D-ribulose 5-phosphate(2-) in the cytosol. Ribose-5-Phosphate Isomerase (EC 5.3.1.6), encoded by 868189.3.4984_40.peg.
- ATP + 2-deoxy-D-ribose -> 2-deoxy-D-ribose 5-phosphate(2-) + ADP + H+ in the cytosol. Deoxyribokinase (EC 2.7.1.15), encoded by BE97_RS03315 or WP_000621656.1 or WP_001300603.1.
- 2-Deoxy-D-ribose 1-phosphate <-> 2-deoxy-D-ribose 5-phosphate(2-) in the cytosol. 2-Deoxy-D-Ribose 1-Phosphate 1, 5-Phosphomutase Ec:5.4.2.7, encoded by (WP_000090613.1 or BE97_RS22745 or WP_000816471.1) or BE97_RS01060.
- D-Glucose 6-phosphate + NADP+ -> 6-phospho-D-glucono-1,5-lactone + H+ + NADPH in the cytosol. glucose 6-phosphate dehydrogenase, encoded by WP_000301727.1 or BE97_RS13595.
- 6-phospho-D-glucono-1,5-lactone + H2O -> 6-Phospho-D-gluconate + H+ in the cytosol. 6-Phosphogluconolactonase (EC 3.1.1.31), encoded by 868189.3.1161_32.peg.
- D-glucose [periplasm] + H2O [periplasm] + Ubiquinone-8 [cytosol] -> D-gluconate [periplasm] + H+ [periplasm] + Ubiquinol-8 [cytosol]. Glucose dehydrogenase (ubiquinone-8 as acceptor), periplasmatic, no gene assigned.
- beta D-glucose + Menaquinone 8 <-> Gluconolactone + Menaquinol 8 in the cytosol. beta-D-Glucose:quinone 1-oxoreductase (menaquinone), encoded by 868189.3.499_17.peg.
- beta D-glucose + Ubiquinone-8 -> Gluconolactone + Ubiquinol-8 in the cytosol. beta-D-Glucose:quinone 1-oxoreductase (ubiquinone), irreversible, encoded by 868189.3.499_17.peg.
- Sedoheptulose + ATP <-> Sedoheptulose 1-phosphate + ADP + H+ in the cytosol. ATP:Sedoheptulose 1-Phosphotransferase (EC 2.7.1.3), encoded by BE97_RS05650.
- 5-Dehydro-D-gluconate + H+ + NADH <-> L-Idonate + NAD+ in the cytosol. L-idonate 5-dehydrogenase (EC 1.1.1.264), no gene assigned.
- alpha-D-Ribose 1-phosphate <-> alpha-D-Ribose 5-phosphate in the cytosol. Phosphopentomutase (EC 5.4.2.-, 5.4.2.2, 5.4.2.7), encoded by (BE97_RS22745 or WP_000090613.1 or WP_000816471.1) or (WP_000775799.1 or BE97_RS16050) or BE97_RS01060.
- ATP + alpha-D-Ribose 5-phosphate <-> AMP + H+ + 5-Phospho-alpha-D-ribose 1-diphosphate in the cytosol. Phosphoribosylpyrophosphate Synthetase (EC 2.7.6.1), encoded by BE97_RS16580 or WP_001298109.1.
- ATP + D-ribose -> ADP + H+ + alpha-D-Ribose 5-phosphate in the cytosol. Ribokinase (EC 2.7.1.15), encoded by BE97_RS03315 or WP_000621656.1 or WP_001300603.1.
- ATP + D-ribulose -> ADP + H+ + D-ribulose 5-phosphate(2-) in the cytosol. D-Ribulokinase (EC 2.7.1.47), encoded by (BE97_RS22360 or WP_000951765.1) or (BE97_RS11665 or WP_001195605.1).
- ATP + L-Ribulose -> ADP + H+ + L-Ribulose 5-phosphate in the cytosol. L-ribulokinase (L-ribulose) (EC 2.7.1.16), encoded by BE97_RS22360 or WP_000951765.1.
- ATP + D-xylulose -> ADP + H+ + D-xylulose 5-phosphate(2-) in the cytosol. Xylulokinase (EC 2.7.1.17), encoded by BE97_RS04220.

Genes: BE97_RS03315, WP_000621656.1, WP_001300603.1, BE97_RS22755, 868189.3.2340_2.peg, BE97_RS07620, BE97_RS11700, WP_000301727.1, BE97_RS13595, WP_001273741.1, 868189.3.2692_18.peg, BE97_RS04900, WP_000108330.1, 868189.3.499_17.peg, BE97_RS05650, 868189.3.1161_32.peg, BE97_RS22745, WP_000090613.1, WP_000816471.1, WP_000775799.1, BE97_RS16050, BE97_RS01060, BE97_RS16580, WP_001298109.1, BE97_RS22360, WP_000951765.1, BE97_RS11665, WP_001195605.1, BE97_RS05160, WP_000816280.1, 868189.3.4984_40.peg, 868189.3.3123_41.peg, 868189.3.388_41.peg, WP_000006815.1, 868189.3.3124_42.peg, 868189.3.3688_42.peg, BE97_RS04220

Subsystem: Pentose phosphate pathway